Organism: Mus musculus
Category: Metabolic

Summary:
A triglyceride (TG, triacylglycerol, TAG, or triacylglyceride) is an ester derived from glycerol and three fatty acids. Triglycerides are the main constituents of body fat in humans and other animals, as well as vegetable fat. They are also present in the blood to enable the bidirectional transference of adipose fat and blood glucose from the liver, and are a major component of human skin oils (Wikipedia). De novo biosynthesis of triglycerides is also known as the phosphatidic acid pathway, and it is mainly associated with the liver and adipose tissue. All membrane-localized enzymes are coloured dark green in the image. First, dihydroxyacetone phosphate (or glycerone phosphate) from glycolysis is used by the cytosolic enzyme glycerol-3-phosphate dehydrogenase [NAD(+)] to synthesize sn-glycerol 3-phosphate. Second, the mitochondrial outer membrane enzyme glycerol-3-phosphate acyltransferase esterifies an acyl-group to the sn-1 position of sn-glycerol 3-phosphate to form 1-acyl-sn-glycerol 3-phosphate (lysophosphatidic acid or LPA). The next three steps are localized to the endoplasmic reticulum membrane. The enzyme 1-acyl-sn-glycerol-3-phosphate acyltransferase converts LPA into phosphatidic acid (1,2-diacyl-sn-glycerol 3-phosphate) by esterifying an acyl-group to the sn-2 position of the glycerol backbone. Next, magnesium-dependent phosphatidate phosphatase catalyzes the conversion of phosphatidic acid into diacylglycerol. Last, the enzyme diacylglycerol O-acyltransferase synthesizes triacylglycerol from diacylglycerol and a fatty acyl-CoA.

Reactions:
1. NADH + Dihydroxyacetone phosphate + Hydrogen Ion => NAD + Glycerol 3-phosphate; catalysed by Glycerol-3-phosphate dehydrogenase [NAD(+)], cytoplasmic (Gpd1)
2. Pentadecanoyl-CoA + Glycerol 3-phosphate => Coenzyme A + LPA(15:0/0:0); catalysed by Glycerol-3-phosphate acyltransferase 1, mitochondrial (Gpam)
3. Transport: LPA(15:0/0:0) [Mitochondrial Outer Membrane] => LPA(15:0/0:0) [Endoplasmic Reticulum Membrane]
4. Oleoyl-CoA + LPA(15:0/0:0) => Coenzyme A + PA(15:0/18:1(9Z)); catalysed by 1-acyl-sn-glycerol-3-phosphate acyltransferase beta (Agpat2)
5. Water + PA(15:0/18:1(9Z)) => DG(15:0/18:1(9Z)/0:0) + Phosphate; catalysed by Phosphatidate phosphatase LPIN1 (Lpin1)
6. DG(15:0/18:1(9Z)/0:0) + Adrenoyl-CoA => Coenzyme A + TG(15:0/18:1(9Z)/22:4(7Z,10Z,13Z,16Z)); catalysed by Diacylglycerol O-acyltransferase 1 (Dgat1)

Linked pathways:
Glycolysis via Dihydroxyacetone phosphate

Proteins:
Diacylglycerol O-acyltransferase 1 (Dgat1, Q9Z2A7); Glycerol-3-phosphate acyltransferase 1, mitochondrial (Gpam, Q61586); Phosphatidate phosphatase LPIN1 (Lpin1, Q91ZP3); 1-acyl-sn-glycerol-3-phosphate acyltransferase beta (Agpat2, Q8K3K7); Glycerol-3-phosphate dehydrogenase [NAD(+)], cytoplasmic (Gpd1, P13707)

Metabolites:
Adrenoyl-CoA; Coenzyme A; DG(15:0/18:1(9Z)/0:0); Dihydroxyacetone phosphate; Glycerol 3-phosphate; Hydrogen Ion; LPA(15:0/0:0); NAD; NADH; Oleoyl-CoA; PA(15:0/18:1(9Z)); Pentadecanoyl-CoA; Phosphate; TG(15:0/18:1(9Z)/22:4(7Z,10Z,13Z,16Z)); Water

Pathway: De Novo Triacylglycerol Biosynthesis TG(15:0/18:1(9Z)/22:4(7Z,10Z,13Z,16Z)) (SMP0064885, PW065895)